Pantothenate and CoA biosynthesis - Buchnera aphidicola USDA (Myzus persicae)
KEGG pathway bapu00770
Organism: Buchnera aphidicola USDA (Myzus persicae) (Prokaryotes > Bacteria > Enterobacteria > Buchnera)
Derived from the reference map by orthology, which does not show that the pathway is active here.
Class: Metabolism > Metabolism of cofactors and vitamins

Reactions
3-Methyl-2-oxobutanoic acid => 2-Dehydropantoate. 5,10-Methylenetetrahydrofolate + 3-Methyl-2-oxobutanoic acid + H2O <=> Tetrahydrofolate + 2-Dehydropantoate (R01226, EC 2.1.2.11). Catalysed by 3-methyl-2-oxobutanoate hydroxymethyltransferase: panb (BUMPUSDA_CDS00397).
Pantetheine 4'-phosphate <=> Dephospho-CoA. ATP + Pantetheine 4'-phosphate <=> Diphosphate + Dephospho-CoA (R03035, EC 2.7.7.3). Catalysed by pantetheine-phosphate adenylyltransferase: coad (BUMPUSDA_CDS00022).
(R)-Pantoate + beta-Alanine => Pantothenate. ATP + (R)-Pantoate + beta-Alanine <=> AMP + Diphosphate + Pantothenate (R02473, EC 6.3.2.1). Catalysed by pantoate--beta-alanine ligase: panc (BUMPUSDA_CDS00398).
Dephospho-CoA => CoA. ATP + Dephospho-CoA <=> ADP + CoA (R00130, EC 2.7.1.24). Catalysed by dephospho-CoA kinase: coae (BUMPUSDA_CDS00391).
CoA + Apo-[acyl-carrier protein] => Acyl-carrier protein + Adenosine 3',5'-bisphosphate. CoA + Apo-[acyl-carrier protein] <=> Adenosine 3',5'-bisphosphate + Acyl-carrier protein (R01625, EC 2.7.8.7). Catalysed by holo-[acyl-carrier protein] synthase: acps (BUMPUSDA_CDS00340).
Pyruvate => (S)-2-Acetolactate. (S)-2-Acetolactate + CO2 <=> 2 Pyruvate (R00226, EC 2.2.1.6). Catalysed by acetolactate synthase I/II/III large subunit: ilvi (BUMPUSDA_CDS00368); acetolactate synthase I/III small subunit: ilvh (BUMPUSDA_CDS00369).
(S)-2-Acetolactate => (R)-2,3-Dihydroxy-3-methylbutanoate. (R)-2,3-Dihydroxy-3-methylbutanoate + NADP+ <=> (S)-2-Acetolactate + NADPH + H+ (R04439, EC 1.1.1.86). Catalysed by ketol-acid reductoisomerase: ilvc (BUMPUSDA_CDS00009).
(R)-2,3-Dihydroxy-3-methylbutanoate => 3-Methyl-2-oxobutanoic acid. (R)-2,3-Dihydroxy-3-methylbutanoate <=> 3-Methyl-2-oxobutanoic acid + H2O (R04441, EC 4.2.1.9). Catalysed by dihydroxy-acid dehydratase: ilvd (BUMPUSDA_CDS00008).
